Fatty Acid Degradation in an organism or community that the file does not name
Subsystem of bin12.fa_assembly.RAST.mdl (vicru93/Community-scale-metabolic-modelling-in-AD), a genome-scale metabolic model of an organism or community that the file does not name. It holds 9 reactions and 4 genes.
The model file names no subsystems; reactions are grouped by the subsystem or pathway that their identifiers have in BiGG, VMH, KEGG or MetaCyc, so a group may be only a fragment of its pathway.

1. Octanoyl-CoA:oxygen 2-oxidoreductase (rxn02679_c0), EC 1.3.3.6, 1.3.99.13, 1.3.99.3, 1.3.99.-
   FAD + H+ + Octanoyl-CoA <-> FADH2 + (2E)-Octenoyl-CoA  (cytosol)
   Genes: bin12.fa_assembly.RAST.CDS.3573 and bin12.fa_assembly.RAST.CDS.3573_mRNA

2. Lauroyl-CoA:(acceptor) 2,3-oxidoreductase (rxn02720_c0), EC 1.3.3.6, 1.3.99.13, 1.3.99.3, 1.3.99.-
   FAD + H+ + Lauroyl-CoA <-> FADH2 + (2E)-Dodecenoyl-CoA  (cytosol)
   Genes: bin12.fa_assembly.RAST.CDS.3573 and bin12.fa_assembly.RAST.CDS.3573_mRNA

3. Decanoyl-CoA:(acceptor) 2,3-oxidoreductase (rxn03253_c0), EC 1.3.3.6, 1.3.99.13, 1.3.99.3, 1.3.99.-
   FAD + H+ + Decanoyl-CoA <-> FADH2 + (2E)-Decenoyl-CoA  (cytosol)
   Genes: bin12.fa_assembly.RAST.CDS.3573 and bin12.fa_assembly.RAST.CDS.3573_mRNA

4. Glutaryl-CoA:(acceptor) 2,3-oxidoreductase (decarboxylating) (rxn01802_c0), EC 1.3.99.7
   FAD + H+ + Glutaryl-CoA -> CO2 + Crotonyl-CoA + FADH2  (cytosol)
   Genes: bin12.fa_assembly.RAST.CDS.3573 and bin12.fa_assembly.RAST.CDS.3573_mRNA

5. Butanoyl-CoA:oxygen 2-oxidoreductase (rxn00872_c0), EC 1.3.8.1, 1.3.3.6, 1.3.99.3, 1.3.99.2, 1.3.99.-
   Crotonyl-CoA + FADH2 -> FAD + H+ + Butyryl-CoA  (cytosol)
   Genes: (bin12.fa_assembly.RAST.CDS.3573 and bin12.fa_assembly.RAST.CDS.3573_mRNA) or (bin12.fa_assembly.RAST.CDS.980_mRNA and bin12.fa_assembly.RAST.CDS.980)

6. Tetradecanoyl-CoA:(acceptor) 2,3-oxidoreductase (rxn02803_c0), EC 1.3.3.6, 1.3.99.13, 1.3.99.3, 1.3.99.-
   FAD + H+ + Myristoyl-CoA <-> FADH2 + (2E)-Tetradecenoyl-CoA  (cytosol)
   Genes: bin12.fa_assembly.RAST.CDS.3573 and bin12.fa_assembly.RAST.CDS.3573_mRNA

7. Palmitoyl-CoA:oxygen 2-oxidoreductase (rxn00946_c0), EC 1.3.3.6, 1.3.99.3, 1.3.8.9, 1.3.99.13, 1.3.99.-
   FAD + H+ + Palmitoyl-CoA <-> FADH2 + (2E)-Hexadecenoyl-CoA  (cytosol)
   Genes: bin12.fa_assembly.RAST.CDS.3573 and bin12.fa_assembly.RAST.CDS.3573_mRNA

8. Hexanoyl-CoA:(acceptor) 2,3-oxidoreductase (rxn03251_c0), EC 1.3.8.1, 1.3.3.6, 1.3.99.3, 1.3.99.13, 1.3.99.-
   FAD + H+ + Hexanoyl-CoA <-> FADH2 + (2E)-Hexenoyl-CoA  (cytosol)
   Genes: bin12.fa_assembly.RAST.CDS.3573 and bin12.fa_assembly.RAST.CDS.3573_mRNA

9. Acetyl-CoA:acetyl-CoA C-acetyltransferase (rxn00178_c0), EC 2.3.1.9
   2 Acetyl-CoA -> CoA + Acetoacetyl-CoA  (cytosol)